Pathway: Biosynthesis of cofactors - Corynebacterium pseudotuberculosis 1002
KEGG pathway cpk01240
Organism: Corynebacterium pseudotuberculosis 1002 (Prokaryotes > Bacteria > Actinomycetota > Corynebacterium)
The steps and any description are KEGG's general ones. This genome's genes are matched to them by orthology.
Class: Pathway map

[Cobalamin biosynthesis, cobyrinate a,c-diamide => cobalamin (module M00122, complete in this genome)]
(1) Cob(II)yrinate a,c diamide => Adenosyl cobyrinate a,c diamide. 2 ATP + 2 Cob(II)yrinate a,c diamide + [Reduced NADPH---hemoprotein reductase] <=> 2 Triphosphate + 2 Adenosyl cobyrinate a,c diamide + [Oxidized NADPH---hemoprotein reductase] (R12184, EC 2.5.1.17). Catalysed by cob(I)alamin adenosyltransferase: CP1002_04580; cob(I)alamin adenosyltransferase: cobO (CP1002_06630).
(2) Adenosyl cobyrinate a,c diamide => Adenosyl cobyrinate hexaamide. Adenosyl cobyrinate a,c diamide + 4 L-Glutamine + 4 ATP + 4 H2O <=> Adenosyl cobyrinate hexaamide + 4 L-Glutamate + 4 Orthophosphate + 4 ADP (R05225, EC 6.3.5.10). Catalysed by adenosylcobyric acid synthase: CP1002_06595.
(3) Adenosyl cobyrinate hexaamide => Adenosyl cobinamide. ATP + Adenosyl cobyrinate hexaamide + (R)-1-Aminopropan-2-ol <=> ADP + Orthophosphate + Adenosyl cobinamide (R07302, EC 6.3.1.10). Catalysed by adenosylcobinamide-phosphate synthase: cobD (CP1002_05610).
(4) Adenosyl cobinamide => Adenosyl cobinamide phosphate. Adenosyl cobinamide + ATP <=> Adenosyl cobinamide phosphate + ADP (R05221, EC 2.7.1.156). Catalysed by adenosylcobinamide kinase / adenosylcobinamide-phosphate guanylyltransferase: CP1002_05940. Alternatively: Adenosyl cobinamide + GTP <=> Adenosyl cobinamide phosphate + GDP (R06558, EC 2.7.1.156). Catalysed by adenosylcobinamide kinase / adenosylcobinamide-phosphate guanylyltransferase: CP1002_05940.
* Alternative to steps 3-4: Adenosyl cobyrinate hexaamide => Adenosyl cobinamide phosphate. Adenosyl cobyrinate hexaamide + D-1-Aminopropan-2-ol O-phosphate + ATP <=> Adenosyl cobinamide phosphate + ADP + Orthophosphate (R06529, EC 6.3.1.10). Catalysed by adenosylcobinamide-phosphate synthase: cobD.
(5) Adenosyl cobinamide phosphate => Adenosine-GDP-cobinamide. Adenosyl cobinamide phosphate + GTP <=> Adenosine-GDP-cobinamide + Diphosphate (R05222, EC 2.7.7.62). Catalysed by adenosylcobinamide kinase / adenosylcobinamide-phosphate guanylyltransferase: CP1002_05940.
(6) New starting compound: Dimethylbenzimidazole => N1-(5-Phospho-alpha-D-ribosyl)-5,6-dimethylbenzimidazole. Nicotinate D-ribonucleotide + Dimethylbenzimidazole <=> Nicotinate + N1-(5-Phospho-alpha-D-ribosyl)-5,6-dimethylbenzimidazole + H+ (R04148, EC 2.4.2.21). Catalysed by nicotinate-nucleotide--dimethylbenzimidazole phosphoribosyltransferase: cobT (CP1002_05935).
(7) N1-(5-Phospho-alpha-D-ribosyl)-5,6-dimethylbenzimidazole => alpha-Ribazole. N1-(5-Phospho-alpha-D-ribosyl)-5,6-dimethylbenzimidazole + H2O <=> alpha-Ribazole + Orthophosphate (R04594, EC 3.1.3.73). Catalysed by ribonuclease H / adenosylcobalamin/alpha-ribazole phosphatase: CP1002_05645.
(8) Adenosine-GDP-cobinamide + alpha-Ribazole => Cobamide coenzyme. Cobamide coenzyme + GMP <=> Adenosine-GDP-cobinamide + alpha-Ribazole (R05223, EC 2.7.8.26). Catalysed by adenosylcobinamide-GDP ribazoletransferase: CP1002_05930.

[Heme biosynthesis, bacteria, glutamyl-tRNA => coproporphyrin III => heme (module M00926, complete in this genome)]
(1) L-Glutamyl-tRNA(Glu) => (S)-4-Amino-5-oxopentanoate. L-Glutamyl-tRNA(Glu) + NADPH + H+ <=> (S)-4-Amino-5-oxopentanoate + tRNA(Glu) + NADP+ (R04109, EC 1.2.1.70). Catalysed by glutamyl-tRNA reductase: CP1002_01395.
(2) (S)-4-Amino-5-oxopentanoate => 5-Aminolevulinate. 5-Aminolevulinate <=> (S)-4-Amino-5-oxopentanoate (R02272, EC 5.4.3.8). Catalysed by glutamate-1-semialdehyde 2,1-aminomutase: hemL (CP1002_01440).
(3) 5-Aminolevulinate => Porphobilinogen. 2 5-Aminolevulinate <=> Porphobilinogen + 2 H2O (R00036, EC 4.2.1.24). Catalysed by porphobilinogen synthase: hemB (CP1002_01410).
(4) Porphobilinogen => Hydroxymethylbilane. 4 Porphobilinogen + H2O <=> Hydroxymethylbilane + 4 Ammonia (R00084, EC 2.5.1.61). Catalysed by hydroxymethylbilane synthase: hemC (CP1002_01400).
(5) Hydroxymethylbilane => Uroporphyrinogen III. Hydroxymethylbilane <=> Uroporphyrinogen III + H2O (R03165, EC 4.2.1.75). Catalysed by uroporphyrinogen III methyltransferase / synthase: CP1002_01405.
(6) Uroporphyrinogen III => Coproporphyrinogen III. Uroporphyrinogen III <=> Coproporphyrinogen III + 4 CO2 (R03197, EC 4.1.1.37). Catalysed by uroporphyrinogen decarboxylase: hemE (CP1002_01425).
(7) Coproporphyrinogen III => Coproporphyrin III. Coproporphyrinogen III + 3 Oxygen <=> Coproporphyrin III + 3 Hydrogen peroxide (R04178, EC 1.3.3.15). Catalysed by protoporphyrinogen/coproporphyrinogen III oxidase: CP1002_01430.
(8) Coproporphyrin III => Fe-coproporphyrin III. Fe-coproporphyrin III + 2 H+ <=> Coproporphyrin III + Fe2+ (R11329, EC 4.99.1.9). Catalysed by protoporphyrin/coproporphyrin ferrochelatase: CP1002_07725.
(9) Fe-coproporphyrin III => Heme. Fe-coproporphyrin III + 2 Hydrogen peroxide <=> Heme + 2 CO2 + 4 H2O (R11522, EC 1.3.98.5). Catalysed by hydrogen peroxide-dependent heme synthase: CP1002_07100.

[Coenzyme A biosynthesis, pantothenate => CoA (module M00120, complete in this genome)]
(1) Pantothenate => D-4'-Phosphopantothenate. ATP + Pantothenate <=> ADP + D-4'-Phosphopantothenate (R03018, EC 2.7.1.33). Catalysed by type I pantothenate kinase: CP1002_09480.
(2) D-4'-Phosphopantothenate => (R)-4'-Phosphopantothenoyl-L-cysteine. CTP + D-4'-Phosphopantothenate + L-Cysteine <=> CMP + Diphosphate + (R)-4'-Phosphopantothenoyl-L-cysteine (R04231, EC 6.3.2.5). Catalysed by phosphopantothenoylcysteine decarboxylase / phosphopantothenate---cysteine ligase: coaBC (CP1002_07480).
(3) (R)-4'-Phosphopantothenoyl-L-cysteine => Pantetheine 4'-phosphate. (R)-4'-Phosphopantothenoyl-L-cysteine <=> Pantetheine 4'-phosphate + CO2 (R03269, EC 4.1.1.36). Catalysed by phosphopantothenoylcysteine decarboxylase / phosphopantothenate---cysteine ligase: coaBC.
(4) Pantetheine 4'-phosphate => Dephospho-CoA. ATP + Pantetheine 4'-phosphate <=> Diphosphate + Dephospho-CoA (R03035, EC 2.7.7.3). Catalysed by pantetheine-phosphate adenylyltransferase: coaD (CP1002_08505).
(5) Dephospho-CoA => CoA. ATP + Dephospho-CoA <=> ADP + CoA (R00130, EC 2.7.1.24). Catalysed by dephospho-CoA kinase: CP1002_08445.

[Biotin biosynthesis, pimeloyl-ACP/CoA => biotin (module M00123, complete in this genome)]
(1) Pimeloyl-[acyl-carrier protein] => 8-Amino-7-oxononanoate. Pimeloyl-[acyl-carrier protein] + L-Alanine <=> 8-Amino-7-oxononanoate + Acyl-carrier protein + CO2 (R10124, EC 2.3.1.47). Catalysed by 8-amino-7-oxononanoate synthase: CP1002_07195.
(2) New starting compound: Pimeloyl-CoA => 8-Amino-7-oxononanoate. Pimeloyl-CoA + L-Alanine <=> 8-Amino-7-oxononanoate + CoA + CO2 (R03210, EC 2.3.1.47). Catalysed by 8-amino-7-oxononanoate synthase: CP1002_07195.
(3) 8-Amino-7-oxononanoate => 7,8-Diaminononanoate. S-Adenosyl-L-methionine + 8-Amino-7-oxononanoate <=> S-Adenosyl-4-methylthio-2-oxobutanoate + 7,8-Diaminononanoate (R03231, EC 2.6.1.62). Catalysed by adenosylmethionine---8-amino-7-oxononanoate aminotransferase: CP1002_08235.
(4) 7,8-Diaminononanoate => Dethiobiotin. ATP + 7,8-Diaminononanoate + CO2 <=> ADP + Orthophosphate + Dethiobiotin (R03182, EC 6.3.3.3). Catalysed by dethiobiotin synthetase: bioD (CP1002_08230), CP1002_08245.
(5) Dethiobiotin => Biotin. Dethiobiotin + Sulfur donor + 2 S-Adenosyl-L-methionine + 2 e- + 2 H+ <=> Biotin + 2 L-Methionine + 2 5'-Deoxyadenosine (R01078, EC 2.8.1.6). Catalysed by biotin synthase: bioB (CP1002_00310), bioB (CP1002_08580).

[Adenine ribonucleotide biosynthesis, IMP => ADP,ATP (module M00049, complete in this genome)]
(1) IMP => N6-(1,2-Dicarboxyethyl)-AMP. GTP + IMP + L-Aspartate <=> GDP + Orthophosphate + N6-(1,2-Dicarboxyethyl)-AMP (R01135, EC 6.3.4.4). Catalysed by adenylosuccinate synthase: CP1002_03790.
(2) N6-(1,2-Dicarboxyethyl)-AMP => AMP. N6-(1,2-Dicarboxyethyl)-AMP <=> Fumarate + AMP (R01083, EC 4.3.2.2). Catalysed by adenylosuccinate lyase: CP1002_04360.
(3) AMP => ADP. ATP + AMP <=> 2 ADP (R00127, EC 2.7.4.3). Catalysed by adenylate kinase: CP1002_01960.
(4) ADP => ATP. ATP + NDP <=> ADP + Nucleoside triphosphate (R00331, EC 2.7.4.6). Catalysed by nucleoside-diphosphate kinase: CP1002_05140.

[C1-unit interconversion, prokaryotes (module M00140, complete in this genome)]
(1) Tetrahydrofolate => 5,10-Methylenetetrahydrofolate. 5,10-Methylenetetrahydrofolate + Glycine + H2O <=> Tetrahydrofolate + L-Serine (R00945, EC 2.1.2.1). Catalysed by glycine hydroxymethyltransferase: CP1002_09475.
(2) 5,10-Methylenetetrahydrofolate <=> 5,10-Methenyltetrahydrofolate. 5,10-Methylenetetrahydrofolate + NADP+ <=> 5,10-Methenyltetrahydrofolate + NADPH (R01220, EC 1.5.1.5). Catalysed by methylenetetrahydrofolate dehydrogenase (NADP+) / methenyltetrahydrofolate cyclohydrolase: CP1002_02265.
(3) 5,10-Methenyltetrahydrofolate <=> 10-Formyltetrahydrofolate. 5,10-Methenyltetrahydrofolate + H2O <=> 10-Formyltetrahydrofolate + H+ (R01655, EC 3.5.4.9). Catalysed by methylenetetrahydrofolate dehydrogenase (NADP+) / methenyltetrahydrofolate cyclohydrolase: CP1002_02265.
(4) 10-Formyltetrahydrofolate => Tetrahydrofolate. Tetrahydrofolate + Formate + ATP <=> ADP + Orthophosphate + 10-Formyltetrahydrofolate (R00943, EC 6.3.4.3). Catalysed by formate--tetrahydrofolate ligase: CP1002_07890.

[Lipoic acid biosynthesis, plants and bacteria, octanoyl-ACP => dihydrolipoyl-E2/H (module M00881, complete in this genome)]
(1) Octanoyl-[acp] => [Lipoyl-carrier protein E2]-N6-octanoyl-L-lysine. Octanoyl-[acp] + Lipoyl-carrier protein E2 <=> [Lipoyl-carrier protein E2]-N6-octanoyl-L-lysine + Acyl-carrier protein (R12427, EC 2.3.1.181). Catalysed by lipoyl(octanoyl) transferase: lipB (CP1002_05885).
(2) [Lipoyl-carrier protein E2]-N6-octanoyl-L-lysine => Enzyme N6-(dihydrolipoyl)lysine. [Lipoyl-carrier protein E2]-N6-octanoyl-L-lysine + [Fe-S] cluster scaffold protein carrying a [4Fe-4S]2+ cluster + 2 S-Adenosyl-L-methionine + 2 Reduced [2Fe-2S] ferredoxin + 8 H+ <=> Enzyme N6-(dihydrolipoyl)lysine + [Fe-S] cluster scaffold protein + 2 Hydrogen sulfide + 4 Fe2+ + 2 L-Methionine + 2 5'-Deoxyadenosine + 2 Oxidized [2Fe-2S] ferredoxin (R12423, EC 2.8.1.8). Catalysed by lipoyl synthase: lipA (CP1002_05880).
(3) From the substrate of step 1: Octanoyl-[acp] => [Glycine cleavage system H]-N6-octanoyl-L-lysine. Octanoyl-[acp] + Glycine cleavage system H <=> [Glycine cleavage system H]-N6-octanoyl-L-lysine + Acyl-carrier protein (R12428, EC 2.3.1.181). Catalysed by lipoyl(octanoyl) transferase: lipB.
(4) [Glycine cleavage system H]-N6-octanoyl-L-lysine => Dihydrolipoylprotein. [Glycine cleavage system H]-N6-octanoyl-L-lysine + [Fe-S] cluster scaffold protein carrying a [4Fe-4S]2+ cluster + 2 S-Adenosyl-L-methionine + 2 Reduced [2Fe-2S] ferredoxin + 8 H+ <=> Dihydrolipoylprotein + [Fe-S] cluster scaffold protein + 2 Hydrogen sulfide + 4 Fe2+ + 2 L-Methionine + 2 5'-Deoxyadenosine + 2 Oxidized [2Fe-2S] ferredoxin (R12424, EC 2.8.1.8). Catalysed by lipoyl synthase: lipA.

[Cobalamin biosynthesis, aerobic, uroporphyrinogen III => precorrin 2 => cobyrinate a,c-diamide (module M00925, partly present)]
(1) Uroporphyrinogen III => Precorrin 2. 2 S-Adenosyl-L-methionine + Uroporphyrinogen III <=> 2 S-Adenosyl-L-homocysteine + Precorrin 2 (R03194, EC 2.1.1.107). Catalysed by uroporphyrin-III C-methyltransferase: cobA (CP1002_06655); uroporphyrinogen III methyltransferase / synthase: CP1002_01405.
(2) Precorrin 2 => Precorrin 3A. S-Adenosyl-L-methionine + Precorrin 2 <=> S-Adenosyl-L-homocysteine + Precorrin 3A + H+ (R03948, EC 2.1.1.130). Catalysed by precorrin-2 C20-methyltransferase / precorrin-3B C17-methyltransferase: cobJ (CP1002_07985).
(3) Precorrin 3A => Precorrin 3B. Precorrin 3A + Oxygen + NADH + H+ <=> Precorrin 3B + NAD+ + H2O (R05217, EC 1.14.13.83). Catalysed by precorrin-3B synthase: CP1002_07995.
(4) Precorrin 3B => Precorrin 4. S-Adenosyl-L-methionine + Precorrin 3B <=> S-Adenosyl-L-homocysteine + Precorrin 4 (R05180, EC 2.1.1.131). Catalysed by precorrin-2 C20-methyltransferase / precorrin-3B C17-methyltransferase: cobJ.
(5) Precorrin 4 => Precorrin 5. S-Adenosyl-L-methionine + Precorrin 4 <=> S-Adenosyl-L-homocysteine + Precorrin 5 (R05181, EC 2.1.1.133). Catalysed by precorrin-4/cobalt-precorrin-4 C11-methyltransferase: cobM (CP1002_07975).
(6) Precorrin 5 => Precorrin 6X. Precorrin 6X + Acetate + S-Adenosyl-L-homocysteine <=> Precorrin 5 + S-Adenosyl-L-methionine + H2O (R05219, EC 2.1.1.152). Catalysed by precorrin-6A synthase: cobF (CP1002_09965).
(7) Precorrin 6X => Precorrin 6Y. Precorrin 6Y + NADP+ <=> Precorrin 6X + NADPH + H+ (R05150, EC 1.3.1.54). Catalysed by precorrin-6A/cobalt-precorrin-6A reductase: CP1002_07980.
(8) Precorrin 6Y => Precorrin 8X. 2 S-Adenosyl-L-methionine + Precorrin 6Y <=> 2 S-Adenosyl-L-homocysteine + Precorrin 8X + CO2 (R05149, EC 2.1.1.132). Catalysed by precorrin-6B C5,15-methyltransferase / cobalt-precorrin-6B C5,C15-methyltransferase: CP1002_07970.
(9) Precorrin 8X <=> Hydrogenobyrinate (R05177, EC 5.4.99.61). Catalysed by precorrin-8X/cobalt-precorrin-8 methylmutase: CP1002_07990.
(10) Hydrogenobyrinate => Hydrogenobyrinate a,c diamide. Hydrogenobyrinate + 2 L-Glutamine + 2 ATP + 2 H2O <=> Hydrogenobyrinate a,c diamide + 2 Orthophosphate + 2 L-Glutamate + 2 ADP (R05224, EC 6.3.5.9). Catalysed by cobyrinic acid a,c-diamide synthase: CP1002_06635.
(11) Hydrogenobyrinate a,c diamide => Cob(II)yrinate a,c diamide. Hydrogenobyrinate a,c diamide + Cobalt ion + ATP + H2O <=> Cob(II)yrinate a,c diamide + Orthophosphate + ADP + H+ (R05227, EC 6.6.1.2). Catalysed by cobaltochelatase CobN: cobN (CP1002_08000).

[Heme biosynthesis, plants and bacteria, glutamate => heme (module M00121, partly present)]
(1) L-Glutamate => L-Glutamyl-tRNA(Glu). tRNA(Glu) + L-Glutamate + ATP <=> L-Glutamyl-tRNA(Glu) + Diphosphate + AMP (R05578, EC 6.1.1.17). Catalysed by glutamyl-tRNA synthetase: CP1002_00715, CP1002_08600.
(2) L-Glutamyl-tRNA(Glu) => (S)-4-Amino-5-oxopentanoate. Reaction R04109 (CP1002_01395), as in step 1 of module M00926.
(3) (S)-4-Amino-5-oxopentanoate => 5-Aminolevulinate. Reaction R02272 (hemL), as in step 2 of module M00926.
(4) 5-Aminolevulinate => Porphobilinogen. Reaction R00036 (hemB), as in step 3 of module M00926.
(5) Porphobilinogen => Hydroxymethylbilane. Reaction R00084 (hemC), as in step 4 of module M00926.
(6) Hydroxymethylbilane => Uroporphyrinogen III. Reaction R03165 (CP1002_01405), as in step 5 of module M00926.
(7) Uroporphyrinogen III => Coproporphyrinogen III. Reaction R03197 (hemE), as in step 6 of module M00926.
(8) Coproporphyrinogen III => Protoporphyrinogen IX. Reaction R03220 or R06895. No gene is listed for this step.
(9) Protoporphyrinogen IX => Protoporphyrin. Protoporphyrinogen IX + 3 Oxygen <=> Protoporphyrin + 3 Hydrogen peroxide (R03222, EC 1.3.3.4). Catalysed by protoporphyrinogen/coproporphyrinogen III oxidase: CP1002_01430.
(10) Protoporphyrin => Heme. Protoporphyrin + Fe2+ <=> Heme + 2 H+ (R00310, EC 4.98.1.1). Catalysed by protoporphyrin/coproporphyrin ferrochelatase: CP1002_07725.

[Riboflavin biosynthesis, plants and bacteria, GTP => riboflavin/FMN/FAD (module M00125, partly present)]
(1) GTP => 2,5-Diamino-6-(5-phospho-D-ribosylamino)pyrimidin-4(3H)-one. GTP + 4 H2O <=> Formate + 2,5-Diamino-6-(5-phospho-D-ribosylamino)pyrimidin-4(3H)-one + 2 Orthophosphate (R00425, EC 3.5.4.25). Catalysed by 3,4-dihydroxy 2-butanone 4-phosphate synthase / GTP cyclohydrolase II: CP1002_07525.
(2) 2,5-Diamino-6-(5-phospho-D-ribosylamino)pyrimidin-4(3H)-one => 5-Amino-6-(5'-phosphoribosylamino)uracil. 2,5-Diamino-6-(5-phospho-D-ribosylamino)pyrimidin-4(3H)-one + H2O <=> 5-Amino-6-(5'-phosphoribosylamino)uracil + Ammonia (R03459, EC 3.5.4.26). Catalysed by diaminohydroxyphosphoribosylaminopyrimidine deaminase / 5-amino-6-(5-phosphoribosylamino)uracil reductase: ribD (CP1002_07515).
(3) 5-Amino-6-(5'-phosphoribosylamino)uracil => 5-Amino-6-(5'-phospho-D-ribitylamino)uracil. 5-Amino-6-(5'-phospho-D-ribitylamino)uracil + NADP+ <=> 5-Amino-6-(5'-phosphoribosylamino)uracil + NADPH + H+ (R03458, EC 1.1.1.193). Catalysed by diaminohydroxyphosphoribosylaminopyrimidine deaminase / 5-amino-6-(5-phosphoribosylamino)uracil reductase: ribD.
(4) 5-Amino-6-(5'-phospho-D-ribitylamino)uracil => 5-Amino-6-(1-D-ribitylamino)uracil. Reaction R07280. No gene is listed for this step.
(5) New starting compound: D-Ribulose 5-phosphate => L-3,4-Dihydroxybutan-2-one 4-phosphate. D-Ribulose 5-phosphate <=> L-3,4-Dihydroxybutan-2-one 4-phosphate + Formate (R07281, EC 4.1.99.12). Catalysed by 3,4-dihydroxy 2-butanone 4-phosphate synthase / GTP cyclohydrolase II: CP1002_07525.
(6) 5-Amino-6-(1-D-ribitylamino)uracil + L-3,4-Dihydroxybutan-2-one 4-phosphate => 6,7-Dimethyl-8-(D-ribityl)lumazine. 5-Amino-6-(1-D-ribitylamino)uracil + L-3,4-Dihydroxybutan-2-one 4-phosphate <=> 6,7-Dimethyl-8-(D-ribityl)lumazine + 2 H2O + Orthophosphate (R04457, EC 2.5.1.78). Catalysed by 6,7-dimethyl-8-ribityllumazine synthase: CP1002_07530.
(7) 6,7-Dimethyl-8-(D-ribityl)lumazine => Riboflavin. 2 6,7-Dimethyl-8-(D-ribityl)lumazine <=> Riboflavin + 5-Amino-6-(1-D-ribitylamino)uracil (R00066, EC 2.5.1.9). Catalysed by riboflavin synthase: CP1002_07520.
(8) Riboflavin => FMN. ATP + Riboflavin <=> ADP + FMN (R00549, EC 2.7.1.26). Catalysed by riboflavin kinase / FMN adenylyltransferase: CP1002_06725.
(9) FMN => FAD. ATP + FMN <=> Diphosphate + FAD (R00161, EC 2.7.7.2). Catalysed by riboflavin kinase / FMN adenylyltransferase: CP1002_06725.

[Menaquinone biosynthesis, chorismate (+ polyprenyl-PP) => menaquinol (module M00116, partly present)]
(1) Chorismate <=> Isochorismate. Reaction R01717. No gene is listed for this step.
(2) Isochorismate => 2-Succinyl-5-enolpyruvyl-6-hydroxy-3-cyclohexene-1-carboxylate. Isochorismate + 2-Oxoglutarate <=> 2-Succinyl-5-enolpyruvyl-6-hydroxy-3-cyclohexene-1-carboxylate + CO2 (R08165, EC 2.2.1.9). Catalysed by 2-succinyl-5-enolpyruvyl-6-hydroxy-3-cyclohexene-1-carboxylate synthase: CP1002_01525.
(3) 2-Succinyl-5-enolpyruvyl-6-hydroxy-3-cyclohexene-1-carboxylate => (1R,6R)-6-Hydroxy-2-succinylcyclohexa-2,4-diene-1-carboxylate. Reaction R08166. No gene is listed for this step.
(4) (1R,6R)-6-Hydroxy-2-succinylcyclohexa-2,4-diene-1-carboxylate => 2-Succinylbenzoate. 2-Succinylbenzoate + H2O <=> (1R,6R)-6-Hydroxy-2-succinylcyclohexa-2,4-diene-1-carboxylate (R04031, EC 4.2.1.113). Catalysed by o-succinylbenzoate synthase: CP1002_01520.
(5) 2-Succinylbenzoate => 2-Succinylbenzoyl-CoA. ATP + 2-Succinylbenzoate + CoA <=> AMP + Diphosphate + 2-Succinylbenzoyl-CoA (R04030, EC 6.2.1.26). Catalysed by o-succinylbenzoate---CoA ligase: CP1002_01505.
(6) 2-Succinylbenzoyl-CoA => 1,4-Dihydroxy-2-naphthoyl-CoA. 2-Succinylbenzoyl-CoA <=> 1,4-Dihydroxy-2-naphthoyl-CoA + H2O (R07263, EC 4.1.3.36). Catalysed by naphthoate synthase: CP1002_01510.
(7) 1,4-Dihydroxy-2-naphthoyl-CoA => 1,4-Dihydroxy-2-naphthoate. 1,4-Dihydroxy-2-naphthoyl-CoA + H2O <=> 1,4-Dihydroxy-2-naphthoate + CoA (R07262, EC 3.1.2.28). Catalysed by 1,4-dihydroxy-2-naphthoyl-CoA hydrolase: CP1002_08065.
(8) 1,4-Dihydroxy-2-naphthoate + all-trans-Polyprenyl diphosphate => Demethylmenaquinol. all-trans-Polyprenyl diphosphate + 1,4-Dihydroxy-2-naphthoate <=> Demethylmenaquinol + Diphosphate + CO2 (R10757, EC 2.5.1.74). Catalysed by 1,4-dihydroxy-2-naphthoate polyprenyltransferase: CP1002_01500.
(9) Demethylmenaquinol => Menaquinol. Demethylmenaquinol + S-Adenosyl-L-methionine <=> Menaquinol + S-Adenosyl-L-homocysteine (R09736, EC 2.1.1.163). Catalysed by demethylmenaquinone methyltransferase / 2-methoxy-6-polyprenyl-1,4-benzoquinol methylase: CP1002_01540.

[Tetrahydrofolate biosynthesis, mediated by ribA and trpF, GTP => THF (module M00840, partly present)]
(1) GTP => 2,5-Diamino-6-(5-phospho-D-ribosylamino)pyrimidin-4(3H)-one. Reaction R00425 (CP1002_07525), as in step 1 of module M00125.
(2) 2,5-Diamino-6-(5-phospho-D-ribosylamino)pyrimidin-4(3H)-one => Dihydroneopterin phosphate. Reaction R11072. No gene is listed for this step.
(3) Dihydroneopterin phosphate => 7,8-Dihydroneopterin. Reaction R04621. No gene is listed for this step.
(4) 7,8-Dihydroneopterin => 6-(Hydroxymethyl)-7,8-dihydropterin. 7,8-Dihydroneopterin <=> Glycolaldehyde + 6-(Hydroxymethyl)-7,8-dihydropterin (R03504, EC 4.1.2.25). Catalysed by 7,8-dihydroneopterin aldolase/epimerase/oxygenase: folB (CP1002_04085).
(5) 6-(Hydroxymethyl)-7,8-dihydropterin => 6-Hydroxymethyl-7,8-dihydropterin diphosphate. ATP + 6-(Hydroxymethyl)-7,8-dihydropterin <=> AMP + 6-Hydroxymethyl-7,8-dihydropterin diphosphate (R03503, EC 2.7.6.3). Catalysed by 2-amino-4-hydroxy-6-hydroxymethyldihydropteridine diphosphokinase: folK (CP1002_04090).
(6) From the product of step 4: 6-(Hydroxymethyl)-7,8-dihydropterin => Dihydropteroate. 6-(Hydroxymethyl)-7,8-dihydropterin + 4-Aminobenzoate <=> Dihydropteroate + H2O (R03066, EC 2.5.1.15). Catalysed by dihydropteroate synthase: folP (CP1002_04080), folP (CP1002_09210).
(7) From the product of step 5: 6-Hydroxymethyl-7,8-dihydropterin diphosphate => Dihydropteroate. 6-Hydroxymethyl-7,8-dihydropterin diphosphate + 4-Aminobenzoate <=> Diphosphate + Dihydropteroate (R03067, EC 2.5.1.15). Catalysed by dihydropteroate synthase: folP.
(8) Dihydropteroate => Dihydrofolate. ATP + Dihydropteroate + L-Glutamate <=> ADP + Orthophosphate + Dihydrofolate (R02237, EC 6.3.2.12, 6.3.2.17). Catalysed by dihydrofolate synthase / folylpolyglutamate synthase: CP1002_05125.
(9) Dihydrofolate <=> Tetrahydrofolate. Tetrahydrofolate + NAD+ <=> Dihydrofolate + NADH + H+ (R00936, EC 1.5.1.3). Catalysed by dihydrofolate reductase: CP1002_09955. Alternatively: Tetrahydrofolate + NADP+ <=> Dihydrofolate + NADPH + H+ (R00939, EC 1.5.1.3). Catalysed by dihydrofolate reductase: CP1002_09955.

[De novo pyrimidine biosynthesis, glutamine (+ PRPP) => UMP (module M00051, partly present)]
(1) L-Glutamine => Carbamoyl phosphate. 2 ATP + L-Glutamine + HCO3- + H2O <=> 2 ADP + Orthophosphate + L-Glutamate + Carbamoyl phosphate (R00575, EC 6.3.5.5). Catalysed by carbamoyl-phosphate synthase large subunit: carB (CP1002_07450); carbamoyl-phosphate synthase small subunit: carA (CP1002_07445).
(2) Carbamoyl phosphate => N-Carbamoyl-L-aspartate. Carbamoyl phosphate + L-Aspartate <=> Orthophosphate + N-Carbamoyl-L-aspartate (R01397, EC 2.1.3.2). Catalysed by aspartate carbamoyltransferase catalytic subunit: CP1002_07435.
(3) N-Carbamoyl-L-aspartate => (S)-Dihydroorotate. (S)-Dihydroorotate + H2O <=> N-Carbamoyl-L-aspartate (R01993, EC 3.5.2.3). Catalysed by dihydroorotase: CP1002_07440.
(4) (S)-Dihydroorotate => Orotate. (S)-Dihydroorotate + Quinone <=> Orotate + Hydroquinone (R01868, EC 1.3.5.2). Catalysed by dihydroorotate dehydrogenase: CP1002_07830.
(5) Orotate + 5-Phospho-alpha-D-ribose 1-diphosphate => Orotidine 5'-phosphate. Orotidine 5'-phosphate + Diphosphate <=> Orotate + 5-Phospho-alpha-D-ribose 1-diphosphate (R01870, EC 2.4.2.10). Catalysed by orotate phosphoribosyltransferase: CP1002_03720.
(6) Orotidine 5'-phosphate => UMP. Orotidine 5'-phosphate <=> UMP + CO2 (R00965, EC 4.1.1.23). Catalysed by orotidine-5'-phosphate decarboxylase: pyrF (CP1002_07455).

[Pyrimidine ribonucleotide biosynthesis, UMP => UDP/UTP,CDP/CTP (module M00052, partly present)]
(1) UMP <=> UDP. ATP + UMP <=> ADP + UDP (R00158, EC 2.7.4.22). Catalysed by uridylate kinase: CP1002_06540.
(2) UDP <=> UTP. ATP + UDP <=> ADP + UTP (R00156, EC 2.7.4.6). Catalysed by nucleoside-diphosphate kinase: CP1002_05140.
(3) UTP => CTP. Reaction R00571 or R00573. No gene is listed for this step.
(4) CTP <=> CDP. ATP + CDP <=> ADP + CTP (R00570, EC 2.7.4.6). Catalysed by nucleoside-diphosphate kinase: CP1002_05140.

[Pantothenate biosynthesis, valine/L-aspartate => pantothenate (module M00119, partly present)]
(1) L-Valine <=> 3-Methyl-2-oxobutanoic acid. L-Valine + 2-Oxoglutarate <=> 3-Methyl-2-oxobutanoic acid + L-Glutamate (R01214, EC 2.6.1.42). Catalysed by branched-chain amino acid aminotransferase: CP1002_05925.
(2) 3-Methyl-2-oxobutanoic acid => 2-Dehydropantoate. Reaction R01226. No gene is listed for this step.
(3) 2-Dehydropantoate => (R)-Pantoate. (R)-Pantoate + NADP+ <=> 2-Dehydropantoate + NADPH + H+ (R02472, EC 1.1.1.169). Catalysed by 2-dehydropantoate 2-reductase: CP1002_09350.
(4) New starting compound: L-Aspartate => beta-Alanine. Reaction R00489. No gene is listed for this step.
(5) (R)-Pantoate + beta-Alanine => Pantothenate. ATP + (R)-Pantoate + beta-Alanine <=> AMP + Diphosphate + Pantothenate (R02473, EC 6.3.2.1). Catalysed by pantoate--beta-alanine ligase: CP1002_04110.

[Further reactions]
* Cobalt-sirohydrochlorin => Cobalt-factor III. Cobalt-sirohydrochlorin + S-Adenosyl-L-methionine <=> Cobalt-factor III + S-Adenosyl-L-homocysteine (R05808, EC 2.1.1.151). Catalysed by precorrin-2 C20-methyltransferase / precorrin-3B C17-methyltransferase: cobJ.
* Cobalt-precorrin 4 => Cobalt-precorrin 5A. Cobalt-precorrin 4 + S-Adenosyl-L-methionine <=> Cobalt-precorrin 5A + S-Adenosyl-L-homocysteine (R05810, EC 2.1.1.271). Catalysed by precorrin-4/cobalt-precorrin-4 C11-methyltransferase: cobM.
* Cobalt-precorrin 6 => Cobalt-dihydro-precorrin 6. Cobalt-precorrin 6 + NADH + H+ <=> Cobalt-dihydro-precorrin 6 + NAD+ (R05812, EC 1.3.1.106). Catalysed by precorrin-6A/cobalt-precorrin-6A reductase: CP1002_07980.
* Cobalt-dihydro-precorrin 6 => Cobalt-precorrin 7. Cobalt-dihydro-precorrin 6 + S-Adenosyl-L-methionine <=> Cobalt-precorrin 7 + S-Adenosyl-L-homocysteine + CO2 (R07774, EC 2.1.1.196). Catalysed by precorrin-6B C5,15-methyltransferase / cobalt-precorrin-6B C5,C15-methyltransferase: CP1002_07970.
* Cobalt-precorrin 7 => Cobalt-precorrin 8. Cobalt-precorrin 7 + S-Adenosyl-L-methionine <=> Cobalt-precorrin 8 + S-Adenosyl-L-homocysteine (R07775, EC 2.1.1.289). Catalysed by precorrin-6B C5,15-methyltransferase / cobalt-precorrin-6B C5,C15-methyltransferase: CP1002_07970.
* Cobalt-precorrin 8 <=> Cobyrinate (R05814, EC 5.4.99.60). Catalysed by precorrin-8X/cobalt-precorrin-8 methylmutase: CP1002_07990.
* Cobyrinate => Cob(II)yrinate a,c diamide. Cobyrinate + 2 L-Glutamine + 2 ATP + 2 H2O <=> Cob(II)yrinate a,c diamide + 2 L-Glutamate + 2 ADP + 2 Orthophosphate (R05815, EC 6.3.5.11). Catalysed by cobyrinic acid a,c-diamide synthase: CP1002_06635.
* Thiamin monophosphate => Thiamin diphosphate. ATP + Thiamin monophosphate <=> ADP + Thiamin diphosphate (R00617, EC 2.7.4.16). Catalysed by thiamine-monophosphate kinase: CP1002_08535.
* 2-Methoxy-6-all-trans-polyprenyl-1,4-benzoquinol => 5-Methoxy-2-methyl-3-(all-trans-polyprenyl)benzene-1,4-diol. S-Adenosyl-L-methionine + 2-Methoxy-6-all-trans-polyprenyl-1,4-benzoquinol <=> S-Adenosyl-L-homocysteine + 5-Methoxy-2-methyl-3-(all-trans-polyprenyl)benzene-1,4-diol (R09737, EC 2.1.1.201). Catalysed by demethylmenaquinone methyltransferase / 2-methoxy-6-polyprenyl-1,4-benzoquinol methylase: CP1002_01540.
* Nicotinate D-ribonucleotide => Deamino-NAD+. ATP + Nicotinate D-ribonucleotide <=> Diphosphate + Deamino-NAD+ (R03005, EC 2.7.7.18). Catalysed by nicotinate-nucleotide adenylyltransferase: CP1002_05195.
* Deamino-NAD+ => NAD+. ATP + Deamino-NAD+ + Ammonia <=> AMP + Diphosphate + NAD+ (R00189, EC 6.3.1.5). Catalysed by NAD+ synthase: nadE (CP1002_04695).
* D-Fructose 6-phosphate => D-Mannose 6-phosphate. D-Mannose 6-phosphate <=> D-Fructose 6-phosphate (R00772, EC 5.3.1.8). Catalysed by mannose-6-phosphate isomerase: manA (CP1002_02570).
* D-Mannose 1-phosphate => GDP-mannose. GTP + D-Mannose 1-phosphate <=> Diphosphate + GDP-mannose (R00885, EC 2.7.7.13). Catalysed by mannose-1-phosphate guanylyltransferase: CP1002_02535.
* D-Glucose 1-phosphate => UDP-glucose. UTP + D-Glucose 1-phosphate <=> Diphosphate + UDP-glucose (R00289, EC 2.7.7.9). Catalysed by UTP--glucose-1-phosphate uridylyltransferase: CP1002_09775.
* UDP-glucose => UDP-glucuronate. UDP-glucose + H2O + 2 NAD+ <=> UDP-glucuronate + 2 NADH + 2 H+ (R00286, EC 1.1.1.22). Catalysed by UDPglucose 6-dehydrogenase: CP1002_03395.
* 2-Oxo-3-hydroxy-4-phosphobutanoate <=> O-Phospho-4-hydroxy-L-threonine. O-Phospho-4-hydroxy-L-threonine + 2-Oxoglutarate <=> 2-Oxo-3-hydroxy-4-phosphobutanoate + L-Glutamate (R05085, EC 2.6.1.52). Catalysed by phosphoserine aminotransferase: serC (CP1002_10095).
* Pimelate => Pimeloyl-CoA. ATP + Pimelate + CoA <=> AMP + Diphosphate + Pimeloyl-CoA (R03209, EC 6.2.1.14). Catalysed by 6-carboxyhexanoate--CoA ligase: CP1002_07200.
* Adenylated molybdopterin => Molybdoenzyme molybdenum cofactor. Adenylated molybdopterin + Molybdate <=> Molybdoenzyme molybdenum cofactor + AMP + H2O (R09735, EC 2.10.1.1). Catalysed by molybdopterin molybdotransferase: CP1002_09770.
* 8-Amino-7-(carboxyamino)nonanoate => Dethiobiotin. 8-Amino-7-(carboxyamino)nonanoate + ATP <=> Dethiobiotin + ADP + Orthophosphate (R12934, EC 6.3.3.3). Catalysed by dethiobiotin synthetase: bioD, CP1002_08245.
* Fe-coproporphyrin III => Heme. Fe-coproporphyrin III + 2 S-Adenosyl-L-methionine <=> Heme + 2 CO2 + 2 5'-Deoxyadenosine + 2 L-Methionine (R12002, EC 1.3.98.6). Catalysed by AdoMet-dependent heme synthase: CP1002_08440.
* D-Ribose 5-phosphate + D-Glyceraldehyde 3-phosphate + L-Glutamine => Pyridoxal phosphate. D-Ribose 5-phosphate + D-Glyceraldehyde 3-phosphate + L-Glutamine <=> Pyridoxal phosphate + L-Glutamate + 3 H2O + Orthophosphate (R10089, EC 4.3.3.6). Catalysed by pyridoxal 5'-phosphate synthase pdxS subunit: pdxS (CP1002_00675); pyridoxal 5'-phosphate synthase pdxT subunit: pdxT (CP1002_00680).
* Chorismate => 4-Amino-4-deoxychorismate. Chorismate + L-Glutamine <=> 4-Amino-4-deoxychorismate + L-Glutamate (R01716, EC 2.6.1.85). Catalysed by para-aminobenzoate synthetase: pabB (CP1002_05100).
* 4-Amino-4-deoxychorismate => 4-Aminobenzoate. 4-Amino-4-deoxychorismate <=> 4-Aminobenzoate + Pyruvate (R05553, EC 4.1.3.38). Catalysed by 4-amino-4-deoxychorismate lyase: CP1002_04440.
* Heme => Heme O. Heme + H2O + trans,trans-Farnesyl diphosphate <=> Heme O + Diphosphate (R07411, EC 2.5.1.141). Catalysed by heme o synthase: CP1002_07610.
* Heme O => Heme A. Heme O + H2O + 2 Acceptor <=> Heme A + 2 Reduced acceptor (R07412, EC 1.17.99.9). Catalysed by heme a synthase: CP1002_07615.
* GTP => 7,8-Dihydroneopterin 3'-triphosphate. GTP + H2O <=> 7,8-Dihydroneopterin 3'-triphosphate + Formate (R00424, EC 3.5.4.16). Catalysed by GTP cyclohydrolase IA: folE (CP1002_04075).
* NAD+ => NADP+. ATP + NAD+ <=> ADP + NADP+ (R00104, EC 2.7.1.23). Catalysed by NAD+ kinase: CP1002_08285.
* Dihydrofolate <=> Folate. Dihydrofolate + NAD+ <=> Folate + NADH + H+ (R02235, EC 1.5.1.3). Catalysed by dihydrofolate reductase: CP1002_09955.
* Folate => Tetrahydrofolate. Tetrahydrofolate + 2 NAD+ <=> Folate + 2 NADH + 2 H+ (R00937, EC 1.5.1.3). Catalysed by dihydrofolate reductase: CP1002_09955.
* Tetrahydrofolate <=> THF-L-glutamate. ATP + Tetrahydrofolate + L-Glutamate <=> ADP + Orthophosphate + THF-L-glutamate (R00942, EC 6.3.2.17). Catalysed by dihydrofolate synthase / folylpolyglutamate synthase: CP1002_05125.
* Folate => Tetrahydrofolate. Tetrahydrofolate + 2 NADP+ <=> Folate + 2 NADPH + 2 H+ (R00940, EC 1.5.1.3). Catalysed by dihydrofolate reductase: CP1002_09955.
* Dihydrofolate <=> Folate. Dihydrofolate + NADP+ <=> Folate + NADPH + H+ (R02236, EC 1.5.1.3). Catalysed by dihydrofolate reductase: CP1002_09955.
* Enzyme N6-(dihydrolipoyl)lysine <=> Enzyme N6-(lipoyl)lysine. Enzyme N6-(dihydrolipoyl)lysine + NAD+ <=> Enzyme N6-(lipoyl)lysine + NADH + H+ (R07618, EC 1.8.1.4). Catalysed by dihydrolipoyl dehydrogenase: lpdA (CP1002_01235).
* Pyridoxal <=> Pyridoxal phosphate. ATP + Pyridoxal <=> ADP + Pyridoxal phosphate (R00174, EC 2.7.1.35). Catalysed by pyridoxine kinase: pdxY (CP1002_05455).
* L-Methionine => S-Adenosyl-L-methionine. Orthophosphate + Diphosphate + S-Adenosyl-L-methionine <=> ATP + L-Methionine + H2O (R00177, EC 2.5.1.6). Catalysed by S-adenosylmethionine synthetase: CP1002_07485.
* Nicotinamide => Nicotinate. Nicotinamide + H2O <=> Nicotinate + Ammonia (R01268, EC 3.5.1.19). Catalysed by nicotinamidase/pyrazinamidase: CP1002_04890.
* Nicotinate => Nicotinate D-ribonucleotide. Nicotinate D-ribonucleotide + Diphosphate + ADP + Orthophosphate <=> Nicotinate + 5-Phospho-alpha-D-ribose 1-diphosphate + ATP + H2O + H+ (R01724, EC 6.3.4.21). Catalysed by nicotinate phosphoribosyltransferase: CP1002_04770.
* Cob(I)alamin => Cobamide coenzyme. ATP + Cob(I)alamin <=> Triphosphate + Cobamide coenzyme (R01492, EC 2.5.1.17). Catalysed by cob(I)alamin adenosyltransferase: CP1002_04580; cob(I)alamin adenosyltransferase: cobO.
* Pyridoxine <=> Pyridoxine phosphate. ATP + Pyridoxine <=> ADP + Pyridoxine phosphate (R01909, EC 2.7.1.35). Catalysed by pyridoxine kinase: pdxY.
* L-Cysteine => [Enzyme]-S-sulfanylcysteine. [Enzyme]-cysteine + L-Cysteine <=> [Enzyme]-S-sulfanylcysteine + L-Alanine (R07460, EC 2.8.1.7). Catalysed by cysteine desulfurase: CP1002_08790.
* 7,8-Dihydrobiopterin => Tetrahydrobiopterin. Tetrahydrobiopterin + NADP+ <=> 7,8-Dihydrobiopterin + NADPH + H+ (R11765, EC 1.5.1.3). Catalysed by dihydrofolate reductase: CP1002_09955.
* THF-polyglutamate <=> THF-polyglutamate. ATP + THF-polyglutamate(n) + L-Glutamate <=> ADP + Orthophosphate + THF-polyglutamate(n+1) (R04241, EC 6.3.2.17). Catalysed by dihydrofolate synthase / folylpolyglutamate synthase: CP1002_05125.

[Modules complete in this genome]
* Adenine ribonucleotide biosynthesis, IMP => ADP,ATP (M00049)
* C1-unit interconversion, prokaryotes (M00140)
* Coenzyme A biosynthesis, pantothenate => CoA (M00120)
* Cobalamin biosynthesis, cobyrinate a,c-diamide => cobalamin (M00122)
* Biotin biosynthesis, pimeloyl-ACP/CoA => biotin (M00123)
* Biotin biosynthesis, BioW pathway, pimelate => pimeloyl-CoA => biotin (M00577)
* Lipoic acid biosynthesis, plants and bacteria, octanoyl-ACP => dihydrolipoyl-E2/H (M00881)
* Heme biosynthesis, bacteria, glutamyl-tRNA => coproporphyrin III => heme (M00926)
* Pyridoxal phosphate biosynthesis, R5P + glyceraldehyde-3P + glutamine => pyridoxal-P (M00916)
